A KEGG organism pathway
Organism: Wolbachia endosymbiont of Howardula sp. HA_SPA (Prokaryotes > Bacteria > Alphaproteobacteria > Wolbachia)
Genes are placed on KEGG's reference pathway by orthology. The organism may not use every step.
Only part of this genome's gene assignments is listed here.

Reaction sequence 1 (genes listed for only part of it)
1) D-Glyceraldehyde 3-phosphate + Pyruvate <=> 1-Deoxy-D-xylulose 5-phosphate. Reaction R05636.
2) 1-Deoxy-D-xylulose 5-phosphate => 2-C-Methyl-D-erythritol 4-phosphate. 2-C-Methyl-D-erythritol 4-phosphate + NADP+ <=> 1-Deoxy-D-xylulose 5-phosphate + NADPH + H+ (R05688, EC 1.1.1.267). Catalysed by 1-deoxy-D-xylulose-5-phosphate reductoisomerase: dxr (MC061_02090).
3) 2-C-Methyl-D-erythritol 4-phosphate => 4-(Cytidine 5'-diphospho)-2-C-methyl-D-erythritol. 2-C-Methyl-D-erythritol 4-phosphate + CTP <=> 4-(Cytidine 5'-diphospho)-2-C-methyl-D-erythritol + Diphosphate (R05633, EC 2.7.7.60). Catalysed by 2-C-methyl-D-erythritol 4-phosphate cytidylyltransferase / 2-C-methyl-D-erythritol 2,4-cyclodiphosphate synthase: ispF (MC061_00635).
4) 4-(Cytidine 5'-diphospho)-2-C-methyl-D-erythritol => 2-Phospho-4-(cytidine 5'-diphospho)-2-C-methyl-D-erythritol. Reaction R05634.
5) 2-Phospho-4-(cytidine 5'-diphospho)-2-C-methyl-D-erythritol => 2-C-Methyl-D-erythritol 2,4-cyclodiphosphate. 2-Phospho-4-(cytidine 5'-diphospho)-2-C-methyl-D-erythritol <=> 2-C-Methyl-D-erythritol 2,4-cyclodiphosphate + CMP (R05637, EC 4.6.1.12). Catalysed by 2-C-methyl-D-erythritol 4-phosphate cytidylyltransferase / 2-C-methyl-D-erythritol 2,4-cyclodiphosphate synthase: ispF.
6) 2-C-Methyl-D-erythritol 2,4-cyclodiphosphate => 1-Hydroxy-2-methyl-2-butenyl 4-diphosphate. 2-C-Methyl-D-erythritol 2,4-cyclodiphosphate + 2 Reduced ferredoxin <=> 1-Hydroxy-2-methyl-2-butenyl 4-diphosphate + H2O + 2 Oxidized ferredoxin (R08689, EC 1.17.7.1). Catalysed by (E)-4-hydroxy-3-methylbut-2-enyl-diphosphate synthase: ispG (MC061_02260). Alternatively: 1-Hydroxy-2-methyl-2-butenyl 4-diphosphate + H2O + Oxidized flavodoxin <=> 2-C-Methyl-D-erythritol 2,4-cyclodiphosphate + Reduced flavodoxin (R10859, EC 1.17.7.3). Catalysed by (E)-4-hydroxy-3-methylbut-2-enyl-diphosphate synthase: ispG.
7) 1-Hydroxy-2-methyl-2-butenyl 4-diphosphate => Isopentenyl diphosphate. 1-Hydroxy-2-methyl-2-butenyl 4-diphosphate + 2 Reduced ferredoxin + 2 H+ <=> Isopentenyl diphosphate + 2 Oxidized ferredoxin + H2O (R05884, EC 1.17.7.4). Catalysed by 4-hydroxy-3-methylbut-2-en-1-yl diphosphate reductase: ispH (MC061_02280).
8) Isopentenyl diphosphate <=> Dimethylallyl diphosphate. Reaction R01123.

Further reactions
1-Hydroxy-2-methyl-2-butenyl 4-diphosphate => Dimethylallyl diphosphate. Dimethylallyl diphosphate + 2 Oxidized ferredoxin + H2O <=> 1-Hydroxy-2-methyl-2-butenyl 4-diphosphate + 2 Reduced ferredoxin + 2 H+ (R08210, EC 1.17.7.4). Catalysed by 4-hydroxy-3-methylbut-2-en-1-yl diphosphate reductase: ispH.

This pathway is Terpenoid backbone biosynthesis - Wolbachia endosymbiont of Howardula sp. HA_SPA.
KEGG pathway wenh00900
Class: Metabolism > Metabolism of terpenoids and polyketides
